Path2Models BMID000000142540: Ascorbate and aldarate metabolism
Organism: Mycobacterium tuberculosis str. Beijing/NITR203
1 reaction and 1 gene.
The model assigns no subsystems; reactions are grouped by the KEGG pathway of their KEGG reaction, so a group may be only a fragment of its pathway. Arrows are two-way because the pipeline did not curate directions.

reaction | equation | compartment | EC | gene rule | PMID
MNXR24865_i: UDP-glucose:NAD+ 6-oxidoreductase | H2O + UDP-D-glucose(2-) + 2 NAD(+) <=> 3 H(+) + 2 NADH(2-) + UDP-alpha-D-glucuronate(3-) | intracellular | 1.1.1.22 | J112_01745 | -